Cardiolipin Biosynthesis CL(12:0/20:0/20:0/25:0) (PW267652)

Organism: Mus musculus
Category: Metabolic
Propagated by homology from PW193162

Description
Cardiolipin (CL) is an important component of the inner mitochondrial membrane where it constitutes about 20% of the total lipid composition. It is essential for the optimal function of numerous enzymes that are involved in mitochondrial energy metabolism (Wikipedia). Cardiolipin biosynthesis occurs mainly in the mitochondria, but there also exists an alternative synthesis route for CDP-diacylglycerol that takes place in the endoplasmic reticulum. This second route may supplement this pathway. All membrane-localized enzymes are coloured dark green in the image. First, dihydroxyacetone phosphate (or glycerone phosphate) from glycolysis is used by the cytosolic enzyme glycerol-3-phosphate dehydrogenase [NAD(+)] to synthesize sn-glycerol 3-phosphate. Second, the mitochondrial outer membrane enzyme glycerol-3-phosphate acyltransferase esterifies an acyl-group to the sn-1 position of sn-glycerol 3-phosphate to form 1-acyl-sn-glycerol 3-phosphate (lysophosphatidic acid or LPA). Third, the enzyme 1-acyl-sn-glycerol-3-phosphate acyltransferase converts LPA into phosphatidic acid (PA or 1,2-diacyl-sn-glycerol 3-phosphate) by esterifying an acyl-group to the sn-2 position of the glycerol backbone. PA is then transferred to the inner mitochondrial membrane to continue cardiolipin synthesis. Fourth, magnesium-dependent phosphatidate cytidylyltransferase catalyzes the conversion of PA into CDP-diacylglycerol. Fifth, CDP-diacylglycerol--glycerol-3-phosphate 3-phosphatidyltransferase synthesizes phosphatidylglycerophosphate (PGP). Sixth, phosphatidylglycerophosphatase and protein-tyrosine phosphatase dephosphorylates PGP to form phosphatidylglycerol (PG). Last, cardiolipin synthase catalyzes the synthesis of cardiolipin by transferring a phosphatidyl group from a second CDP-diacylglycerol to PG. It requires a divalent metal cation cofactor.

Proteins
Glycerol-3-phosphate dehydrogenase [NAD(+)], cytoplasmic (Gpd1, P13707); Glycerol-3-phosphate dehydrogenase [NAD(+)], cytoplasmic (Gpd1, Q5DTS5); 1-Acyl-sn-glycerol-3-phosphate acyltransferase epsilon (Agpat5, Q9D1E8); 1-acyl-sn-glycerol-3-phosphate acyltransferase epsilon (Agpat5, Q8CGN6); Phosphatidate cytidylyltransferase 2 (Cds2, Q99L43); Phosphatidate cytidylyltransferase 2 (Cds2, Q6NSU1); CDP-diacylglycerol--glycerol-3-phosphate 3-phosphatidyltransferase, mitochondrial (Pgs1, Q8BHF7); CDP-diacylglycerol--glycerol-3-phosphate 3-phosphatidyltransferase, mitochondrial (Pgs1, Q8R4R7); Phosphatidylglycerophosphatase and protein-tyrosine phosphatase 1 (Ptpmt1, Q66GT5); Phosphatidylglycerophosphatase and protein-tyrosine phosphatase 1 (Ptpmt1, Q9D622); Glycerol-3-phosphate acyltransferase; Cardiolipin synthase

Genes in the diagram
Gpam, Crls1

Metabolites
CDP-DG(12:0/20:0); CDP-DG(20:0/25:0); Coenzyme A; Cytidine monophosphate; Cytidine triphosphate; Dihydroxyacetone phosphate; Eicosanoyl-CoA; Glycerol 3-phosphate; Hydrogen Ion; Lauroyl-CoA; LysoPA(12:0/0:0); NAD; NADH; PA(12:0/20:0); PG(16:0/16:0); PGP(12:0/20:0); Phosphate; Pyrophosphate; Water

Reactions among these elements
1. Dihydroxyacetone phosphate + NADH => Glycerol 3-phosphate + NAD; catalyst: Glycerol-3-phosphate dehydrogenase [NAD(+)], cytoplasmic (Gpd1)
2. Lauroyl-CoA + Glycerol 3-phosphate => Coenzyme A + LysoPA(12:0/0:0); catalyst: Glycerol-3-phosphate acyltransferase (Gpam), glycerol-3-phosphate acyltransferase